A KEGG organism pathway
Organism: Tinamus guttatus (white-throated tinamou) (Eukaryotes > Animals > Birds > Palaeognathae)
The steps and any description are KEGG's general ones. This genome's genes are matched to them by orthology.
Only part of this genome's gene assignments is listed here. (part 1 of 12)

Reaction sequence 1:
Step 1: Acetyl-[acyl-carrier protein] + Malonyl-[acyl-carrier protein] <=> Acetoacetyl-[acp]. Acetyl-[acyl-carrier protein] + Malonyl-[acyl-carrier protein] <=> Acetoacetyl-[acp] + CO2 + Acyl-carrier protein (R04355, EC 2.3.1.179, 2.3.1.85). Catalysed by fatty acid synthase, animal type: FASN (104577701); 3-oxoacyl-[acyl-carrier-protein] synthase II: OXSM (104580837).
Step 2: Acetoacetyl-[acp] <=> (3R)-3-Hydroxybutanoyl-[acyl-carrier protein]. (3R)-3-Hydroxybutanoyl-[acyl-carrier protein] + NADP+ <=> Acetoacetyl-[acp] + NADPH + H+ (R04533, EC 2.3.1.85, 1.1.1.-). Catalysed by fatty acid synthase, animal type: FASN; carbonyl reductase 4 / 3-oxoacyl-[acyl-carrier protein] reductase beta subunit: CBR4 (104580680).
Step 3: (3R)-3-Hydroxybutanoyl-[acyl-carrier protein] <=> But-2-enoyl-[acyl-carrier protein]. (3R)-3-Hydroxybutanoyl-[acyl-carrier protein] <=> But-2-enoyl-[acyl-carrier protein] + H2O (R04428, EC 2.3.1.85). Catalysed by fatty acid synthase, animal type: FASN.
Step 4: But-2-enoyl-[acyl-carrier protein] <=> Butyryl-[acp]. Butyryl-[acp] + NADP+ <=> But-2-enoyl-[acyl-carrier protein] + NADPH + H+ (R04430, EC 2.3.1.85, 1.3.1.-). Catalysed by fatty acid synthase, animal type: FASN; mitochondrial enoyl-[acyl-carrier protein] reductase / trans-2-enoyl-CoA reductase: MECR (104572223).
Step 5: Butyryl-[acp] + Malonyl-[acyl-carrier protein] <=> 3-Oxohexanoyl-[acp]. Butyryl-[acp] + Malonyl-[acyl-carrier protein] <=> 3-Oxohexanoyl-[acp] + CO2 + Acyl-carrier protein (R04952, EC 2.3.1.179, 2.3.1.85). Catalysed by fatty acid synthase, animal type: FASN; 3-oxoacyl-[acyl-carrier-protein] synthase II: OXSM.
Step 6: 3-Oxohexanoyl-[acp] <=> (3R)-3-Hydroxyhexanoyl-[acyl-carrier protein]. (3R)-3-Hydroxyhexanoyl-[acyl-carrier protein] + NADP+ <=> 3-Oxohexanoyl-[acp] + NADPH + H+ (R04953, EC 2.3.1.85, 1.1.1.-). Catalysed by fatty acid synthase, animal type: FASN; carbonyl reductase 4 / 3-oxoacyl-[acyl-carrier protein] reductase beta subunit: CBR4.
Step 7: (3R)-3-Hydroxyhexanoyl-[acyl-carrier protein] <=> trans-Hex-2-enoyl-[acp]. (3R)-3-Hydroxyhexanoyl-[acyl-carrier protein] <=> trans-Hex-2-enoyl-[acp] + H2O (R04954, EC 2.3.1.85). Catalysed by fatty acid synthase, animal type: FASN.
Step 8: trans-Hex-2-enoyl-[acp] <=> Hexanoyl-[acp]. Hexanoyl-[acp] + NADP+ <=> trans-Hex-2-enoyl-[acp] + NADPH + H+ (R04956, EC 2.3.1.85, 1.3.1.-). Catalysed by fatty acid synthase, animal type: FASN; mitochondrial enoyl-[acyl-carrier protein] reductase / trans-2-enoyl-CoA reductase: MECR.
Step 9: Hexanoyl-[acp] + Malonyl-[acyl-carrier protein] <=> 3-Oxooctanoyl-[acp]. Hexanoyl-[acp] + Malonyl-[acyl-carrier protein] <=> 3-Oxooctanoyl-[acp] + CO2 + Acyl-carrier protein (R04957, EC 2.3.1.179, 2.3.1.85). Catalysed by fatty acid synthase, animal type: FASN; 3-oxoacyl-[acyl-carrier-protein] synthase II: OXSM.
Step 10: 3-Oxooctanoyl-[acp] <=> (3R)-3-Hydroxyoctanoyl-[acyl-carrier protein]. (3R)-3-Hydroxyoctanoyl-[acyl-carrier protein] + NADP+ <=> 3-Oxooctanoyl-[acp] + NADPH + H+ (R04536, EC 2.3.1.85, 1.1.1.-). Catalysed by fatty acid synthase, animal type: FASN; carbonyl reductase 4 / 3-oxoacyl-[acyl-carrier protein] reductase beta subunit: CBR4.
Step 11: (3R)-3-Hydroxyoctanoyl-[acyl-carrier protein] <=> trans-Oct-2-enoyl-[acp]. (3R)-3-Hydroxyoctanoyl-[acyl-carrier protein] <=> trans-Oct-2-enoyl-[acp] + H2O (R04537, EC 2.3.1.85). Catalysed by fatty acid synthase, animal type: FASN.
Step 12: trans-Oct-2-enoyl-[acp] <=> Octanoyl-[acp]. Octanoyl-[acp] + NADP+ <=> trans-Oct-2-enoyl-[acp] + NADPH + H+ (R04959, EC 2.3.1.85, 1.3.1.-). Catalysed by fatty acid synthase, animal type: FASN; mitochondrial enoyl-[acyl-carrier protein] reductase / trans-2-enoyl-CoA reductase: MECR.
Step 13: Octanoyl-[acp] + Malonyl-[acyl-carrier protein] <=> 3-Oxodecanoyl-[acp]. Octanoyl-[acp] + Malonyl-[acyl-carrier protein] <=> 3-Oxodecanoyl-[acp] + CO2 + Acyl-carrier protein (R04960, EC 2.3.1.179, 2.3.1.85). Catalysed by fatty acid synthase, animal type: FASN; 3-oxoacyl-[acyl-carrier-protein] synthase II: OXSM.
Step 14: 3-Oxodecanoyl-[acp] <=> (3R)-3-Hydroxydecanoyl-[acyl-carrier protein]. (3R)-3-Hydroxydecanoyl-[acyl-carrier protein] + NADP+ <=> 3-Oxodecanoyl-[acp] + NADPH (R04534, EC 2.3.1.85, 1.1.1.-). Catalysed by fatty acid synthase, animal type: FASN; carbonyl reductase 4 / 3-oxoacyl-[acyl-carrier protein] reductase beta subunit: CBR4.
Step 15: (3R)-3-Hydroxydecanoyl-[acyl-carrier protein] <=> trans-Dec-2-enoyl-[acp]. (3R)-3-Hydroxydecanoyl-[acyl-carrier protein] <=> trans-Dec-2-enoyl-[acp] + H2O (R04535, EC 2.3.1.85). Catalysed by fatty acid synthase, animal type: FASN.
Step 16: trans-Dec-2-enoyl-[acp] <=> Decanoyl-[acp]. Decanoyl-[acp] + NADP+ <=> trans-Dec-2-enoyl-[acp] + NADPH + H+ (R04962, EC 2.3.1.85, 1.3.1.-). Catalysed by fatty acid synthase, animal type: FASN; mitochondrial enoyl-[acyl-carrier protein] reductase / trans-2-enoyl-CoA reductase: MECR.
Step 17: Decanoyl-[acp] + Malonyl-[acyl-carrier protein] <=> 3-Oxododecanoyl-[acp]. Decanoyl-[acp] + Malonyl-[acyl-carrier protein] <=> 3-Oxododecanoyl-[acp] + CO2 + Acyl-carrier protein (R04963, EC 2.3.1.179, 2.3.1.85). Catalysed by fatty acid synthase, animal type: FASN; 3-oxoacyl-[acyl-carrier-protein] synthase II: OXSM.
Step 18: 3-Oxododecanoyl-[acp] <=> (3R)-3-Hydroxydodecanoyl-[acyl-carrier protein]. (3R)-3-Hydroxydodecanoyl-[acyl-carrier protein] + NADP+ <=> 3-Oxododecanoyl-[acp] + NADPH + H+ (R04964, EC 2.3.1.85, 1.1.1.-). Catalysed by fatty acid synthase, animal type: FASN; carbonyl reductase 4 / 3-oxoacyl-[acyl-carrier protein] reductase beta subunit: CBR4.
Step 19: (3R)-3-Hydroxydodecanoyl-[acyl-carrier protein] <=> trans-Dodec-2-enoyl-[acp]. (3R)-3-Hydroxydodecanoyl-[acyl-carrier protein] <=> trans-Dodec-2-enoyl-[acp] + H2O (R04965, EC 2.3.1.85). Catalysed by fatty acid synthase, animal type: FASN.
Step 20: trans-Dodec-2-enoyl-[acp] <=> Dodecanoyl-[acyl-carrier protein]. Dodecanoyl-[acyl-carrier protein] + NADP+ <=> trans-Dodec-2-enoyl-[acp] + NADPH + H+ (R04725, EC 2.3.1.85, 1.3.1.-). Catalysed by fatty acid synthase, animal type: FASN; mitochondrial enoyl-[acyl-carrier protein] reductase / trans-2-enoyl-CoA reductase: MECR.
Step 21: Dodecanoyl-[acyl-carrier protein] + Malonyl-[acyl-carrier protein] <=> 3-Oxotetradecanoyl-[acp]. Dodecanoyl-[acyl-carrier protein] + Malonyl-[acyl-carrier protein] <=> 3-Oxotetradecanoyl-[acp] + CO2 + Acyl-carrier protein (R04726, EC 2.3.1.179, 2.3.1.85). Catalysed by fatty acid synthase, animal type: FASN; 3-oxoacyl-[acyl-carrier-protein] synthase II: OXSM.
Step 22: 3-Oxotetradecanoyl-[acp] <=> (3R)-3-Hydroxytetradecanoyl-[acyl-carrier protein]. (3R)-3-Hydroxytetradecanoyl-[acyl-carrier protein] + NADP+ <=> 3-Oxotetradecanoyl-[acp] + NADPH + H+ (R04566, EC 2.3.1.85, 1.1.1.-). Catalysed by fatty acid synthase, animal type: FASN; carbonyl reductase 4 / 3-oxoacyl-[acyl-carrier protein] reductase beta subunit: CBR4.
Step 23: (3R)-3-Hydroxytetradecanoyl-[acyl-carrier protein] <=> trans-Tetradec-2-enoyl-[acp]. (3R)-3-Hydroxytetradecanoyl-[acyl-carrier protein] <=> trans-Tetradec-2-enoyl-[acp] + H2O (R04568, EC 2.3.1.85). Catalysed by fatty acid synthase, animal type: FASN.
Step 24: trans-Tetradec-2-enoyl-[acp] <=> Tetradecanoyl-[acp]. Tetradecanoyl-[acp] + NADP+ <=> trans-Tetradec-2-enoyl-[acp] + NADPH + H+ (R04967, EC 2.3.1.85, 1.3.1.-). Catalysed by fatty acid synthase, animal type: FASN; mitochondrial enoyl-[acyl-carrier protein] reductase / trans-2-enoyl-CoA reductase: MECR.
Step 25: Tetradecanoyl-[acp] + Malonyl-[acyl-carrier protein] <=> 3-Oxohexadecanoyl-[acp]. Tetradecanoyl-[acp] + Malonyl-[acyl-carrier protein] <=> 3-Oxohexadecanoyl-[acp] + CO2 + Acyl-carrier protein (R04968, EC 2.3.1.179, 2.3.1.85). Catalysed by fatty acid synthase, animal type: FASN; 3-oxoacyl-[acyl-carrier-protein] synthase II: OXSM.
Step 26: 3-Oxohexadecanoyl-[acp] <=> (3R)-3-Hydroxypalmitoyl-[acyl-carrier protein]. (3R)-3-Hydroxypalmitoyl-[acyl-carrier protein] + NADP+ <=> 3-Oxohexadecanoyl-[acp] + NADPH + H+ (R04543, EC 2.3.1.85, 1.1.1.-). Catalysed by fatty acid synthase, animal type: FASN; carbonyl reductase 4 / 3-oxoacyl-[acyl-carrier protein] reductase beta subunit: CBR4.
Step 27: (3R)-3-Hydroxypalmitoyl-[acyl-carrier protein] <=> trans-Hexadec-2-enoyl-[acp]. (3R)-3-Hydroxypalmitoyl-[acyl-carrier protein] <=> trans-Hexadec-2-enoyl-[acp] + H2O (R04544, EC 2.3.1.85). Catalysed by fatty acid synthase, animal type: FASN.
Step 28: trans-Hexadec-2-enoyl-[acp] <=> Hexadecanoyl-[acp]. Hexadecanoyl-[acp] + NADP+ <=> trans-Hexadec-2-enoyl-[acp] + NADPH + H+ (R04970, EC 2.3.1.85, 1.3.1.-). Catalysed by fatty acid synthase, animal type: FASN; mitochondrial enoyl-[acyl-carrier protein] reductase / trans-2-enoyl-CoA reductase: MECR.

Reaction sequence 2:
Step 1: Palmitoyl-CoA <=> trans-Hexadec-2-enoyl-CoA. Palmitoyl-CoA + FAD <=> trans-Hexadec-2-enoyl-CoA + FADH2 (R01279, EC 1.3.3.6, 1.3.8.7, 1.3.8.8, 1.3.8.9). Catalysed by acyl-CoA oxidase: ACOX1 (104569369), ACOX3 (104571285); acyl-CoA dehydrogenase: ACADM (104569666); long-chain-acyl-CoA dehydrogenase: ACADL (104575235); very long chain acyl-CoA dehydrogenase: ACADVL (104573439).
Step 2: trans-Hexadec-2-enoyl-CoA <=> (S)-3-Hydroxyhexadecanoyl-CoA. (S)-3-Hydroxyhexadecanoyl-CoA <=> trans-Hexadec-2-enoyl-CoA + H2O (R04738, EC 4.2.1.17). Catalysed by enoyl-CoA hydratase: ECHS1 (104566852); enoyl-CoA hydratase / 3-hydroxyacyl-CoA dehydrogenase / 3,2-trans-enoyl-CoA isomerase: EHHADH (104565507); enoyl-CoA hydratase / long-chain 3-hydroxyacyl-CoA dehydrogenase: HADHA (104568022).
Step 3: (S)-3-Hydroxyhexadecanoyl-CoA <=> 3-Oxopalmitoyl-CoA. (S)-3-Hydroxyhexadecanoyl-CoA + NAD+ <=> 3-Oxopalmitoyl-CoA + NADH + H+ (R04737, EC 1.1.1.211, 1.1.1.35). Catalysed by 3-hydroxyacyl-CoA dehydrogenase: HADH (104578547); enoyl-CoA hydratase / 3-hydroxyacyl-CoA dehydrogenase / 3,2-trans-enoyl-CoA isomerase: EHHADH; enoyl-CoA hydratase / long-chain 3-hydroxyacyl-CoA dehydrogenase: HADHA.
Step 4: 3-Oxopalmitoyl-CoA <=> Tetradecanoyl-CoA + Acetyl-CoA. Tetradecanoyl-CoA + Acetyl-CoA <=> CoA + 3-Oxopalmitoyl-CoA (R03991, EC 2.3.1.16). Catalysed by acetyl-CoA acyltransferase 2: ACAA2 (104570727), 104577213; acetyl-CoA acyltransferase: HADHB (104568021); acetyl-CoA acyltransferase 1: ACAA1 (104578295).
Step 5: Tetradecanoyl-CoA <=> trans-Tetradec-2-enoyl-CoA. Tetradecanoyl-CoA + FAD <=> trans-Tetradec-2-enoyl-CoA + FADH2 (R03990, EC 1.3.3.6, 1.3.8.7, 1.3.8.8, 1.3.8.9). Catalysed by acyl-CoA oxidase: ACOX1, ACOX3; acyl-CoA dehydrogenase: ACADM; long-chain-acyl-CoA dehydrogenase: ACADL; very long chain acyl-CoA dehydrogenase: ACADVL.
Step 6: trans-Tetradec-2-enoyl-CoA <=> (S)-3-Hydroxytetradecanoyl-CoA. (S)-3-Hydroxytetradecanoyl-CoA <=> trans-Tetradec-2-enoyl-CoA + H2O (R04740, EC 4.2.1.17). Catalysed by enoyl-CoA hydratase: ECHS1; enoyl-CoA hydratase / 3-hydroxyacyl-CoA dehydrogenase / 3,2-trans-enoyl-CoA isomerase: EHHADH; enoyl-CoA hydratase / long-chain 3-hydroxyacyl-CoA dehydrogenase: HADHA.
Step 7: (S)-3-Hydroxytetradecanoyl-CoA <=> 3-Oxotetradecanoyl-CoA. (S)-3-Hydroxytetradecanoyl-CoA + NAD+ <=> 3-Oxotetradecanoyl-CoA + NADH (R04739, EC 1.1.1.211, 1.1.1.35). Catalysed by 3-hydroxyacyl-CoA dehydrogenase: HADH; enoyl-CoA hydratase / 3-hydroxyacyl-CoA dehydrogenase / 3,2-trans-enoyl-CoA isomerase: EHHADH; enoyl-CoA hydratase / long-chain 3-hydroxyacyl-CoA dehydrogenase: HADHA.
Step 8: 3-Oxotetradecanoyl-CoA <=> Lauroyl-CoA + Acetyl-CoA. Lauroyl-CoA + Acetyl-CoA <=> CoA + 3-Oxotetradecanoyl-CoA (R03858, EC 2.3.1.16). Catalysed by acetyl-CoA acyltransferase 2: ACAA2, 104577213; acetyl-CoA acyltransferase: HADHB; acetyl-CoA acyltransferase 1: ACAA1.
Step 9: Lauroyl-CoA <=> 2-trans-Dodecenoyl-CoA. Lauroyl-CoA + FAD <=> 2-trans-Dodecenoyl-CoA + FADH2 (R03857, EC 1.3.3.6, 1.3.8.7, 1.3.8.8). Catalysed by acyl-CoA oxidase: ACOX1, ACOX3; acyl-CoA dehydrogenase: ACADM; long-chain-acyl-CoA dehydrogenase: ACADL.
Step 10: 2-trans-Dodecenoyl-CoA <=> (S)-3-Hydroxydodecanoyl-CoA. (S)-3-Hydroxydodecanoyl-CoA <=> 2-trans-Dodecenoyl-CoA + H2O (R04170, EC 4.2.1.17). Catalysed by enoyl-CoA hydratase: ECHS1; enoyl-CoA hydratase / 3-hydroxyacyl-CoA dehydrogenase / 3,2-trans-enoyl-CoA isomerase: EHHADH; enoyl-CoA hydratase / long-chain 3-hydroxyacyl-CoA dehydrogenase: HADHA.
Step 11: (S)-3-Hydroxydodecanoyl-CoA <=> 3-Oxododecanoyl-CoA. (S)-3-Hydroxydodecanoyl-CoA + NAD+ <=> 3-Oxododecanoyl-CoA + NADH + H+ (R04741, EC 1.1.1.211, 1.1.1.35). Catalysed by 3-hydroxyacyl-CoA dehydrogenase: HADH; enoyl-CoA hydratase / 3-hydroxyacyl-CoA dehydrogenase / 3,2-trans-enoyl-CoA isomerase: EHHADH; enoyl-CoA hydratase / long-chain 3-hydroxyacyl-CoA dehydrogenase: HADHA.
Step 12: 3-Oxododecanoyl-CoA <=> Decanoyl-CoA + Acetyl-CoA. Decanoyl-CoA + Acetyl-CoA <=> CoA + 3-Oxododecanoyl-CoA (R04742, EC 2.3.1.16). Catalysed by acetyl-CoA acyltransferase 2: ACAA2, 104577213; acetyl-CoA acyltransferase: HADHB; acetyl-CoA acyltransferase 1: ACAA1.
Step 13: Decanoyl-CoA <=> trans-Dec-2-enoyl-CoA. Decanoyl-CoA + FAD <=> trans-Dec-2-enoyl-CoA + FADH2 (R04754, EC 1.3.3.6, 1.3.8.7, 1.3.8.8). Catalysed by acyl-CoA oxidase: ACOX1, ACOX3; acyl-CoA dehydrogenase: ACADM; long-chain-acyl-CoA dehydrogenase: ACADL.
Step 14: trans-Dec-2-enoyl-CoA <=> (S)-Hydroxydecanoyl-CoA. (S)-Hydroxydecanoyl-CoA <=> trans-Dec-2-enoyl-CoA + H2O (R04744, EC 4.2.1.17). Catalysed by enoyl-CoA hydratase: ECHS1; enoyl-CoA hydratase / 3-hydroxyacyl-CoA dehydrogenase / 3,2-trans-enoyl-CoA isomerase: EHHADH; enoyl-CoA hydratase / long-chain 3-hydroxyacyl-CoA dehydrogenase: HADHA.
Step 15: (S)-Hydroxydecanoyl-CoA <=> 3-Oxodecanoyl-CoA. (S)-Hydroxydecanoyl-CoA + NAD+ <=> 3-Oxodecanoyl-CoA + NADH + H+ (R04743, EC 1.1.1.211, 1.1.1.35). Catalysed by 3-hydroxyacyl-CoA dehydrogenase: HADH; enoyl-CoA hydratase / 3-hydroxyacyl-CoA dehydrogenase / 3,2-trans-enoyl-CoA isomerase: EHHADH; enoyl-CoA hydratase / long-chain 3-hydroxyacyl-CoA dehydrogenase: HADHA.
Step 16: 3-Oxodecanoyl-CoA <=> Octanoyl-CoA + Acetyl-CoA. Octanoyl-CoA + Acetyl-CoA <=> CoA + 3-Oxodecanoyl-CoA (R03778, EC 2.3.1.16). Catalysed by acetyl-CoA acyltransferase 2: ACAA2, 104577213; acetyl-CoA acyltransferase: HADHB; acetyl-CoA acyltransferase 1: ACAA1.
Step 17: Octanoyl-CoA <=> trans-Oct-2-enoyl-CoA. Octanoyl-CoA + FAD <=> trans-Oct-2-enoyl-CoA + FADH2 (R03777, EC 1.3.3.6, 1.3.8.7, 1.3.8.8). Catalysed by acyl-CoA oxidase: ACOX1, ACOX3; acyl-CoA dehydrogenase: ACADM; long-chain-acyl-CoA dehydrogenase: ACADL.
Step 18: trans-Oct-2-enoyl-CoA <=> (S)-3-Hydroxyoctanoyl-CoA. (S)-3-Hydroxyoctanoyl-CoA <=> trans-Oct-2-enoyl-CoA + H2O (R04746, EC 4.2.1.17). Catalysed by enoyl-CoA hydratase: ECHS1; enoyl-CoA hydratase / 3-hydroxyacyl-CoA dehydrogenase / 3,2-trans-enoyl-CoA isomerase: EHHADH; enoyl-CoA hydratase / long-chain 3-hydroxyacyl-CoA dehydrogenase: HADHA.
Step 19: (S)-3-Hydroxyoctanoyl-CoA <=> 3-Oxooctanoyl-CoA. (S)-3-Hydroxyoctanoyl-CoA + NAD+ <=> 3-Oxooctanoyl-CoA + NADH + H+ (R04745, EC 1.1.1.211, 1.1.1.35). Catalysed by 3-hydroxyacyl-CoA dehydrogenase: HADH; enoyl-CoA hydratase / 3-hydroxyacyl-CoA dehydrogenase / 3,2-trans-enoyl-CoA isomerase: EHHADH; enoyl-CoA hydratase / long-chain 3-hydroxyacyl-CoA dehydrogenase: HADHA.
Step 20: 3-Oxooctanoyl-CoA <=> Hexanoyl-CoA + Acetyl-CoA. Hexanoyl-CoA + Acetyl-CoA <=> CoA + 3-Oxooctanoyl-CoA (R04747, EC 2.3.1.16). Catalysed by acetyl-CoA acyltransferase 2: ACAA2, 104577213; acetyl-CoA acyltransferase: HADHB; acetyl-CoA acyltransferase 1: ACAA1.
Step 21: Hexanoyl-CoA <=> trans-Hex-2-enoyl-CoA. Hexanoyl-CoA + FAD <=> trans-Hex-2-enoyl-CoA + FADH2 (R04751, EC 1.3.3.6, 1.3.8.1, 1.3.8.5, 1.3.8.7, 1.3.8.8). Catalysed by acyl-CoA oxidase: ACOX1, ACOX3; butyryl-CoA dehydrogenase: ACADS (104581134); acyl-CoA dehydrogenase: ACADM; long-chain-acyl-CoA dehydrogenase: ACADL; short-chain 2-methylacyl-CoA dehydrogenase: ACADSB (104577932).
Step 22: trans-Hex-2-enoyl-CoA <=> (S)-Hydroxyhexanoyl-CoA. (S)-Hydroxyhexanoyl-CoA <=> trans-Hex-2-enoyl-CoA + H2O (R04749, EC 4.2.1.17). Catalysed by enoyl-CoA hydratase: ECHS1; enoyl-CoA hydratase / 3-hydroxyacyl-CoA dehydrogenase / 3,2-trans-enoyl-CoA isomerase: EHHADH; enoyl-CoA hydratase / long-chain 3-hydroxyacyl-CoA dehydrogenase: HADHA.
Step 23: (S)-Hydroxyhexanoyl-CoA <=> 3-Oxohexanoyl-CoA. (S)-Hydroxyhexanoyl-CoA + NAD+ <=> 3-Oxohexanoyl-CoA + NADH + H+ (R04748, EC 1.1.1.211, 1.1.1.35). Catalysed by 3-hydroxyacyl-CoA dehydrogenase: HADH; enoyl-CoA hydratase / 3-hydroxyacyl-CoA dehydrogenase / 3,2-trans-enoyl-CoA isomerase: EHHADH; enoyl-CoA hydratase / long-chain 3-hydroxyacyl-CoA dehydrogenase: HADHA.
Step 24: 3-Oxohexanoyl-CoA <=> Butanoyl-CoA + Acetyl-CoA. Acetyl-CoA + Butanoyl-CoA <=> CoA + 3-Oxohexanoyl-CoA (R01177, EC 2.3.1.16, 2.3.1.9). Catalysed by acetyl-CoA C-acetyltransferase: ACAT2 (104578191), ACAT1 (104580952); acetyl-CoA acyltransferase 2: ACAA2, 104577213; acetyl-CoA acyltransferase: HADHB; acetyl-CoA acyltransferase 1: ACAA1.
Step 25: Butanoyl-CoA <=> Crotonoyl-CoA. Butanoyl-CoA + FAD <=> FADH2 + Crotonoyl-CoA (R01175, EC 1.3.3.6, 1.3.8.1, 1.3.8.7). Catalysed by acyl-CoA oxidase: ACOX1, ACOX3; butyryl-CoA dehydrogenase: ACADS; acyl-CoA dehydrogenase: ACADM; short-chain 2-methylacyl-CoA dehydrogenase: ACADSB.
Step 26: Crotonoyl-CoA <=> (S)-3-Hydroxybutanoyl-CoA. (S)-3-Hydroxybutanoyl-CoA <=> Crotonoyl-CoA + H2O (R03026, EC 4.2.1.17). Catalysed by enoyl-CoA hydratase: ECHS1; enoyl-CoA hydratase / 3-hydroxyacyl-CoA dehydrogenase / 3,2-trans-enoyl-CoA isomerase: EHHADH; enoyl-CoA hydratase / long-chain 3-hydroxyacyl-CoA dehydrogenase: HADHA.
Step 27: (S)-3-Hydroxybutanoyl-CoA <=> Acetoacetyl-CoA. (S)-3-Hydroxybutanoyl-CoA + NAD+ <=> Acetoacetyl-CoA + NADH + H+ (R01975, EC 1.1.1.35). Catalysed by 3-hydroxyacyl-CoA dehydrogenase: HADH; enoyl-CoA hydratase / 3-hydroxyacyl-CoA dehydrogenase / 3,2-trans-enoyl-CoA isomerase: EHHADH.
Step 28: Acetoacetyl-CoA <=> Acetyl-CoA. 2 Acetyl-CoA <=> CoA + Acetoacetyl-CoA (R00238, EC 2.3.1.16, 2.3.1.9). Catalysed by acetyl-CoA C-acetyltransferase: ACAT2, ACAT1; acetyl-CoA acyltransferase 2: ACAA2, 104577213; acetyl-CoA acyltransferase: HADHB; acetyl-CoA acyltransferase 1: ACAA1.

Reaction sequence 3:
Step 1: Acyl-CoA + Acetyl-CoA => 3-Oxoacyl-CoA. Acyl-CoA + Acetyl-CoA <=> CoA + 3-Oxoacyl-CoA (R00391, EC 2.3.1.16). Catalysed by acetyl-CoA acyltransferase 2: ACAA2, 104577213; acetyl-CoA acyltransferase: HADHB.
Step 2: 3-Oxoacyl-CoA => (3S)-3-Hydroxyacyl-CoA. (3S)-3-Hydroxyacyl-CoA + NAD+ <=> 3-Oxoacyl-CoA + NADH + H+ (R01778, EC 1.1.1.211, 1.1.1.35). Catalysed by 3-hydroxyacyl-CoA dehydrogenase: HADH; enoyl-CoA hydratase / long-chain 3-hydroxyacyl-CoA dehydrogenase: HADHA.
Step 3: (3S)-3-Hydroxyacyl-CoA => trans-2,3-Dehydroacyl-CoA. (3S)-3-Hydroxyacyl-CoA <=> trans-2,3-Dehydroacyl-CoA + H2O (R02685, EC 4.2.1.17). Catalysed by enoyl-CoA hydratase: ECHS1; enoyl-CoA hydratase / long-chain 3-hydroxyacyl-CoA dehydrogenase: HADHA.
Step 4: trans-2,3-Dehydroacyl-CoA => Acyl-CoA. Acyl-CoA + NADP+ <=> trans-2,3-Dehydroacyl-CoA + NADPH + H+ (R07162, EC 1.3.1.38). Catalysed by mitochondrial enoyl-[acyl-carrier protein] reductase / trans-2-enoyl-CoA reductase: MECR.
Step 5: From the substrate of step 1: Butanoyl-CoA + Acetyl-CoA <=> 3-Oxohexanoyl-CoA. Reaction R01177 (ACAT2, ACAT1, ACAA2, 104577213, HADHB, ACAA1), as in step 24 of reaction sequence 2.
Step 6: 3-Oxohexanoyl-CoA <=> (S)-Hydroxyhexanoyl-CoA. Reaction R04748 (HADH, EHHADH, HADHA), as in step 23 of reaction sequence 2.
Step 7: (S)-Hydroxyhexanoyl-CoA <=> trans-Hex-2-enoyl-CoA. Reaction R04749 (ECHS1, EHHADH, HADHA), as in step 22 of reaction sequence 2.
Step 8: trans-Hex-2-enoyl-CoA <=> Hexanoyl-CoA. trans-Hex-2-enoyl-CoA + NADPH + H+ <=> Hexanoyl-CoA + NADP+ (R06985, EC 1.3.1.38). Catalysed by mitochondrial enoyl-[acyl-carrier protein] reductase / trans-2-enoyl-CoA reductase: MECR.
Step 9: Hexanoyl-CoA + Acetyl-CoA <=> 3-Oxooctanoyl-CoA. Reaction R04747 (ACAA2, 104577213, HADHB, ACAA1), as in step 20 of reaction sequence 2.
Step 10: 3-Oxooctanoyl-CoA <=> (S)-3-Hydroxyoctanoyl-CoA. Reaction R04745 (HADH, EHHADH, HADHA), as in step 19 of reaction sequence 2.
Step 11: (S)-3-Hydroxyoctanoyl-CoA <=> trans-Oct-2-enoyl-CoA. Reaction R04746 (ECHS1, EHHADH, HADHA), as in step 18 of reaction sequence 2.
Step 12: trans-Oct-2-enoyl-CoA <=> Octanoyl-CoA. Octanoyl-CoA + NADP+ <=> trans-Oct-2-enoyl-CoA + NADPH + H+ (R03776, EC 1.3.1.38). Catalysed by mitochondrial enoyl-[acyl-carrier protein] reductase / trans-2-enoyl-CoA reductase: MECR.
Step 13: Octanoyl-CoA + Acetyl-CoA <=> 3-Oxodecanoyl-CoA. Reaction R03778 (ACAA2, 104577213, HADHB, ACAA1), as in step 16 of reaction sequence 2.
Step 14: 3-Oxodecanoyl-CoA <=> (S)-Hydroxydecanoyl-CoA. Reaction R04743 (HADH, EHHADH, HADHA), as in step 15 of reaction sequence 2.
Step 15: (S)-Hydroxydecanoyl-CoA <=> trans-Dec-2-enoyl-CoA. Reaction R04744 (ECHS1, EHHADH, HADHA), as in step 14 of reaction sequence 2.
Step 16: trans-Dec-2-enoyl-CoA <=> Decanoyl-CoA. Decanoyl-CoA + NADP+ <=> trans-Dec-2-enoyl-CoA + NADPH + H+ (R04753, EC 1.3.1.38). Catalysed by mitochondrial enoyl-[acyl-carrier protein] reductase / trans-2-enoyl-CoA reductase: MECR.
Step 17: Decanoyl-CoA + Acetyl-CoA <=> 3-Oxododecanoyl-CoA. Reaction R04742 (ACAA2, 104577213, HADHB, ACAA1), as in step 12 of reaction sequence 2.
Step 18: 3-Oxododecanoyl-CoA <=> (S)-3-Hydroxydodecanoyl-CoA. Reaction R04741 (HADH, EHHADH, HADHA), as in step 11 of reaction sequence 2.
Step 19: (S)-3-Hydroxydodecanoyl-CoA <=> 2-trans-Dodecenoyl-CoA. Reaction R04170 (ECHS1, EHHADH, HADHA), as in step 10 of reaction sequence 2.
Step 20: 2-trans-Dodecenoyl-CoA <=> Lauroyl-CoA. Lauroyl-CoA + NADP+ <=> 2-trans-Dodecenoyl-CoA + NADPH + H+ (R03856, EC 1.3.1.38). Catalysed by mitochondrial enoyl-[acyl-carrier protein] reductase / trans-2-enoyl-CoA reductase: MECR.
Step 21: Lauroyl-CoA + Acetyl-CoA <=> 3-Oxotetradecanoyl-CoA. Reaction R03858 (ACAA2, 104577213, HADHB, ACAA1), as in step 8 of reaction sequence 2.
Step 22: 3-Oxotetradecanoyl-CoA <=> (S)-3-Hydroxytetradecanoyl-CoA. Reaction R04739 (HADH, EHHADH, HADHA), as in step 7 of reaction sequence 2.
Step 23: (S)-3-Hydroxytetradecanoyl-CoA <=> trans-Tetradec-2-enoyl-CoA. Reaction R04740 (ECHS1, EHHADH, HADHA), as in step 6 of reaction sequence 2.
Step 24: trans-Tetradec-2-enoyl-CoA <=> Tetradecanoyl-CoA. Tetradecanoyl-CoA + NADP+ <=> trans-Tetradec-2-enoyl-CoA + NADPH + H+ (R03989, EC 1.3.1.38). Catalysed by mitochondrial enoyl-[acyl-carrier protein] reductase / trans-2-enoyl-CoA reductase: MECR.
Step 25: Tetradecanoyl-CoA + Acetyl-CoA <=> 3-Oxopalmitoyl-CoA. Reaction R03991 (ACAA2, 104577213, HADHB, ACAA1), as in step 4 of reaction sequence 2.
Step 26: 3-Oxopalmitoyl-CoA <=> (S)-3-Hydroxyhexadecanoyl-CoA. Reaction R04737 (HADH, EHHADH, HADHA), as in step 3 of reaction sequence 2.
Step 27: (S)-3-Hydroxyhexadecanoyl-CoA <=> trans-Hexadec-2-enoyl-CoA. Reaction R04738 (ECHS1, EHHADH, HADHA), as in step 2 of reaction sequence 2.
Step 28: trans-Hexadec-2-enoyl-CoA <=> Palmitoyl-CoA. Palmitoyl-CoA + NADP+ <=> trans-Hexadec-2-enoyl-CoA + NADPH + H+ (R01278, EC 1.3.1.38). Catalysed by mitochondrial enoyl-[acyl-carrier protein] reductase / trans-2-enoyl-CoA reductase: MECR.

Reaction sequence 4:
Step 1: Dolichyl phosphate <=> N-Acetyl-D-glucosaminyldiphosphodolichol. UDP-N-acetyl-alpha-D-glucosamine + Dolichyl phosphate <=> UMP + N-Acetyl-D-glucosaminyldiphosphodolichol (R05969, EC 2.7.8.15). Catalysed by UDP-N-acetylglucosamine--dolichyl-phosphate N-acetylglucosaminephosphotransferase: DPAGT1 (104569333).
Step 2: N-Acetyl-D-glucosaminyldiphosphodolichol <=> N,N'-Chitobiosyldiphosphodolichol. UDP-N-acetyl-D-glucosamine + N-Acetyl-D-glucosaminyldiphosphodolichol <=> UDP + N,N'-Chitobiosyldiphosphodolichol (R05970, EC 2.4.1.141). Catalysed by beta-1,4-N-acetylglucosaminyltransferase: ALG13 (104579975); beta-1,4-N-acetylglucosaminyltransferase: ALG14 (104580878).
Step 3: N,N'-Chitobiosyldiphosphodolichol <=> (GlcNAc)2 (Man)1 (PP-Dol)1. GDP-D-mannose + N,N'-Chitobiosyldiphosphodolichol <=> GDP + G00003 (R05972, EC 2.4.1.142). Catalysed by beta-1,4-mannosyltransferase: ALG1 (104570251).
Step 4: (GlcNAc)2 (Man)1 (PP-Dol)1 <=> (GlcNAc)2 (Man)2 (PP-Dol)1. GDP-D-mannose + G00003 <=> GDP + G00004 (R05973, EC 2.4.1.132). Catalysed by alpha-1,3/alpha-1,6-mannosyltransferase: ALG2 (104572970).
Step 5: (GlcNAc)2 (Man)2 (PP-Dol)1 <=> (GlcNAc)2 (Man)3 (PP-Dol)1. GDP-D-mannose + G00004 <=> GDP + G00005 (R06238, EC 2.4.1.257). Catalysed by alpha-1,3/alpha-1,6-mannosyltransferase: ALG2.
Step 6: (GlcNAc)2 (Man)3 (PP-Dol)1 <=> (GlcNAc)2 (Man)4 (PP-Dol)1. G00005 + GDP-D-mannose <=> G10526 + GDP (R06127, EC 2.4.1.131). Catalysed by alpha-1,2-mannosyltransferase: ALG11 (104572547).
Step 7: (GlcNAc)2 (Man)4 (PP-Dol)1 <=> (GlcNAc)2 (Man)5 (PP-Dol)1. G10526 + GDP-D-mannose <=> G00006 + GDP (R06128, EC 2.4.1.131). Catalysed by alpha-1,2-mannosyltransferase: ALG11.
Step 8: (GlcNAc)2 (Man)5 (PP-Dol)1 <=> (GlcNAc)2 (Man)6 (PP-Dol)1. Dolichyl phosphate D-mannose + G00006 <=> Dolichyl phosphate + G10595 (R06258, EC 2.4.1.258). Catalysed by alpha-1,3-mannosyltransferase: ALG3 (104578248).
Step 9: (GlcNAc)2 (Man)6 (PP-Dol)1 <=> (GlcNAc)2 (Man)7 (PP-Dol)1. Dolichyl phosphate D-mannose + G10595 <=> Dolichyl phosphate + G10596 (R06259, EC 2.4.1.259). Catalysed by alpha-1,2-mannosyltransferase: 104572272.
Step 10: (GlcNAc)2 (Man)7 (PP-Dol)1 <=> (GlcNAc)2 (Man)8 (PP-Dol)1. Dolichyl phosphate D-mannose + G10596 <=> Dolichyl phosphate + G10597 (R06260, EC 2.4.1.260). Catalysed by alpha-1,6-mannosyltransferase: ALG12 (104568650).
Step 11: (GlcNAc)2 (Man)8 (PP-Dol)1 <=> (GlcNAc)2 (Man)9 (PP-Dol)1. Dolichyl phosphate D-mannose + G10597 <=> Dolichyl phosphate + G00007 (R06261, EC 2.4.1.261). Catalysed by alpha-1,2-mannosyltransferase: 104572272.
Step 12: From the substrate of step 1: Dolichyl phosphate <=> Dolichyl beta-D-glucosyl phosphate. UDP-glucose + Dolichyl phosphate <=> UDP + Dolichyl beta-D-glucosyl phosphate (R01005, EC 2.4.1.117). Catalysed by dolichyl-phosphate beta-glucosyltransferase: ALG5 (104576231).
Step 13: Dolichyl beta-D-glucosyl phosphate + (GlcNAc)2 (Man)9 (PP-Dol)1 <=> (Glc)1 (GlcNAc)2 (Man)9 (PP-Dol)1. Dolichyl D-glucosyl phosphate + G00007 <=> Dolichyl phosphate + G10598 (R06262, EC 2.4.1.267). Catalysed by alpha-1,3-glucosyltransferase: ALG6 (104576289).
Step 14: (Glc)1 (GlcNAc)2 (Man)9 (PP-Dol)1 <=> (Glc)2 (GlcNAc)2 (Man)9 (PP-Dol)1. Dolichyl D-glucosyl phosphate + G10598 <=> Dolichyl phosphate + G10599 (R06263, EC 2.4.1.265). Catalysed by alpha-1,3-glucosyltransferase: ALG8 (104572711).
Step 15: (Glc)2 (GlcNAc)2 (Man)9 (PP-Dol)1 <=> (Glc)3 (GlcNAc)2 (Man)9 (PP-Dol)1. Dolichyl D-glucosyl phosphate + G10599 <=> Dolichyl phosphate + G00008 (R06264, EC 2.4.1.256). Catalysed by alpha-1,2-glucosyltransferase: ALG10 (104576451).

Reaction sequence 5:
Step 1: beta-D-Glucose 6-phosphate <=> D-Glucono-1,5-lactone 6-phosphate. beta-D-Glucose 6-phosphate + NADP+ <=> D-Glucono-1,5-lactone 6-phosphate + NADPH + H+ (R02736, EC 1.1.1.363, 1.1.1.49). Catalysed by hexose-6-phosphate dehydrogenase: H6PD (104565768).
Step 2: D-Glucono-1,5-lactone 6-phosphate <=> 6-Phospho-D-gluconate. D-Glucono-1,5-lactone 6-phosphate + H2O <=> 6-Phospho-D-gluconate (R02035, EC 3.1.1.31). Catalysed by 6-phosphogluconolactonase: PGLS (104565304); hexose-6-phosphate dehydrogenase: H6PD.
Step 3: 6-Phospho-D-gluconate <=> D-Ribulose 5-phosphate. 6-Phospho-D-gluconate + NADP+ <=> D-Ribulose 5-phosphate + CO2 + NADPH + H+ (R01528, EC 1.1.1.44). Catalysed by 6-phosphogluconate dehydrogenase: PGD (104573811). Alternatively: 6-Phospho-D-gluconate + NAD+ <=> D-Ribulose 5-phosphate + CO2 + NADH + H+ (R10221, EC 1.1.1.343). Catalysed by 6-phosphogluconate dehydrogenase: PGD.
Step 4: D-Ribulose 5-phosphate <=> D-Xylulose 5-phosphate (R01529, EC 5.1.3.1). Catalysed by ribulose-phosphate 3-epimerase: RPE (104575232).
Step 5: From the product of step 3: D-Ribulose 5-phosphate <=> D-Ribose 5-phosphate. D-Ribose 5-phosphate <=> D-Ribulose 5-phosphate (R01056, EC 5.3.1.6). Catalysed by ribose 5-phosphate isomerase A: RPIA (104567784).
Step 6: D-Ribose 5-phosphate + D-Xylulose 5-phosphate <=> Sedoheptulose 7-phosphate + D-Glyceraldehyde 3-phosphate. Sedoheptulose 7-phosphate + D-Glyceraldehyde 3-phosphate <=> D-Ribose 5-phosphate + D-Xylulose 5-phosphate (R01641, EC 2.2.1.1). Catalysed by transketolase: TKT (104573771).
Step 7: Sedoheptulose 7-phosphate + D-Glyceraldehyde 3-phosphate <=> D-Erythrose 4-phosphate + D-Fructose 6-phosphate (R08575, EC 2.2.1.2). Catalysed by transaldolase: TALDO1 (104580059).
Step 8: D-Erythrose 4-phosphate + D-Xylulose 5-phosphate <=> D-Fructose 6-phosphate + D-Glyceraldehyde 3-phosphate. D-Fructose 6-phosphate + D-Glyceraldehyde 3-phosphate <=> D-Erythrose 4-phosphate + D-Xylulose 5-phosphate (R01067, EC 2.2.1.1). Catalysed by transketolase: TKT.
Step 9: D-Fructose 6-phosphate <=> alpha-D-Glucose 6-phosphate. alpha-D-Glucose 6-phosphate <=> D-Fructose 6-phosphate (R13199, EC 5.3.1.9). Catalysed by glucose-6-phosphate isomerase: GPI (104566700).
Step 10: alpha-D-Glucose 6-phosphate <=> beta-D-Glucose 6-phosphate (R02739, EC 5.3.1.9). Catalysed by glucose-6-phosphate isomerase: GPI.

Reaction sequence 6:
Step 1: alpha-D-Glucose <=> alpha-D-Glucose 6-phosphate. ATP + alpha-D-Glucose <=> ADP + alpha-D-Glucose 6-phosphate (R01786, EC 2.7.1.1, 2.7.1.2). Catalysed by hexokinase: 104565631, HK3 (104572030), 104577765; glucokinase: GCK (104576790). Alternatively: alpha-D-Glucose + ADP <=> alpha-D-Glucose 6-phosphate + AMP (R09085, EC 2.7.1.147). Catalysed by ADP-dependent glucokinase: ADPGK (104576860).
Step 2: alpha-D-Glucose 6-phosphate <=> D-Fructose 6-phosphate. Reaction R13199 (GPI), as in step 9 of reaction sequence 5.

This pathway is Metabolic pathways - Tinamus guttatus (white-throated tinamou).
KEGG pathway tgt01100
Class: Pathway map
